MD3 (SystemsBioinformatics/pub-data), a genome-scale metabolic model of Pseudomonas putida KT2440: subsystems with one or two reactions

Aromatic Acid Breakdown
1. HPA monooxygenase (3HPAOX), EC 1.14.13.3, 1.14.14.9
   3 Hydroxyphenylacetic acid + H+ + Nicotinamide adenine dinucleotide - reduced + O2 → 3-4-Dihydroxyphenylacetate + H2O + Nicotinamide adenine dinucleotide  (cytosol)
   Genes: PP_2697

Murein Biosynthesis/Recycling
1. Tetrapeptide (LalaDgluMdapDala) transport via ABC system (periplasm) (4PEPTabcpp)
   L-alanine-D-glutamate-meso-2,6-diaminoheptanedioate-D-alanine [periplasm] + ATP [cytosol] + H2O [cytosol] → L-alanine-D-glutamate-meso-2,6-diaminoheptanedioate-D-alanine [cytosol] + ADP [cytosol] + H+ [cytosol] + Phosphate [cytosol]
   Genes: PP_3220

PHB byosynthesis
1. Acetoacetyl CoA reductase (AACOAR_syn), EC 1.1.1.36
   Acetoacetyl-CoA + H+ + Nicotinamide adenine dinucleotide phosphate - reduced → (R)-3-Hydroxybutyryl-CoA + Nicotinamide adenine dinucleotide phosphate  (cytosol)
   Genes: PP_0429

Valine leucine and isoleucine biosynthesis
1. 2-aceto-2-hydroxybutanoate synthase (ACHBS), EC 2.2.1.6
   2-Oxobutanoate + H+ + Pyruvate → (S)-2-Aceto-2-hydroxybutanoate + CO2  (cytosol)
   Genes: PP_3365

C5-Branched dibasic acid metabolism
1. Acetolactate synthase (ACLS), EC 2.2.1.6
   H+ + 2 Pyruvate → (S)-2-Acetolactate + CO2  (cytosol)
   Genes: PP_3365

aminophosphonate metabolism
1. 2 aminoethylphosphonate pyruvate transaminase (AEPPYRTA), EC 2.6.1.37
   2-Aminoethylphosphonate + Pyruvate → Phosphonoacetaldehyde + L-Alanine  (cytosol)
   Genes: PP_2209
2. Phosphonoacetaldehyde hydrolase (PALDH), EC 3.11.1.1
   Phosphonoacetaldehyde + H2O → Acetaldehyde + Phosphate  (cytosol)
   Genes: PP_2208

Glycerolipid metabolism
1. Alcohol dehydrogenase (glycerol) (ALCD19), EC 1.1.1.21, 1.1.1.72
   D-Glyceraldehyde + H+ + Nicotinamide adenine dinucleotide - reduced ⇌ Glycerol + Nicotinamide adenine dinucleotide  (cytosol)
   Genes: PP_1616

Purine metabolism
1. Allantoin transport in via proton symport (ALLTNt2r)
   Allantoin [extracellular space] + H+ [extracellular space] ⇌ Allantoin [cytosol] + H+ [cytosol]
   Genes: PP_4309
2. Glutamine phosphoribosyldiphosphate amidotransferase (GLUPRT), EC 2.4.2.14
   L-Glutamine + H2O + 5-Phospho-alpha-D-ribose 1-diphosphate → L-Glutamate + Diphosphate + 5-Phospho-beta-D-ribosylamine  (cytosol)
   Genes: PP_2000

Arginine and proline metabolism
1. Amidase (AMID), EC 3.5.1.4
   4 Guanidinobutanamide + H2O → 4 Guanidinobutanoate + Ammonium  (cytosol)
   Genes: PP_0613

Amino acid metabolism: Cysteine and Methionine metabolism
1. 1;2-dihydroxy-3-keto-5-methylthiopentene dioxygenase (ARD), EC 1.13.11.54
   1,2-Dihydroxy-5-(methylthio)pent-1-en-3-one + O2 → 2-keto-4-methylthiobutyrate + Formate + 2 H+  (cytosol)
   Genes: PP_1832

Amino acid metabolism: Proline and Arginine metabolism
1. Arginine:plastoquinone oxidoreductase (thylakoid) (ARGOXRum)
   L-Arginine [cytosol] + H2O [cytosol] + Plastoquinone [thylakoid membrane] → 2-Oxoarginine [cytosol] + Ammonium [cytosol] + Plastoquinol [thylakoid membrane]
   Genes: PP_4983

Threonine and Lysine Metabolism
1. L-allo-threonine dehydrogenase (ATHRDHr), EC 1.1.1.381
   L-Allo-threonine + Nicotinamide adenine dinucleotide phosphate ⇌ L-2-Amino-3-oxobutanoate + H+ + Nicotinamide adenine dinucleotide phosphate - reduced  (cytosol)
   Genes: PP_4862
2. Lysine decarboxylase (LYSDC), EC 4.1.1.18
   H+ + L-Lysine → 1,5-Diaminopentane + CO2  (cytosol)
   Genes: PP_4140

Cofactor biosynthesis: Biotin biosynthesis
1. Biotin acetyl CoA carboxylase ligase (BACCL), EC 6.2.1.11, 6.3.4.10, 6.3.4.11, 6.3.4.15, 6.3.4.9
   ATP + Biotin + H+ → Biotinyl 5 AMP + Diphosphate  (cytosol)
   Genes: PP_0437
2. Holocarboxylase synthestase (biotin protein ligase) (BTNPL2)
   Apo-carboxylase + Biotinyl 5 AMP → AMP + Holo-[carboxylase] + H+  (cytosol)
   Genes: PP_0437

Glycogen and sucrose metabolism
1. Cellulose synthase (CELLSYN)
   D-Glucose + UDPglucose → Cellulose (beta-1,4-glucan) + H2O + H+ + UDP  (cytosol)
   Genes: PP_2635

Cofactor biosynthesis: Vitamin B12
1. Cobaltochelatase (COCHL_1)
   ATP + Co2+ + H2O + Hydrogenobyrinate a,c diamide → ADP + Cob(II)yrinate a,c diamide + 3 H+ + Phosphate  (cytosol)
   Genes: PP_3508

Vitamins and Cofactor Biosynthesis
1. Oxygen Independent coproporphyrinogen-III oxidase (CPPPGOAN2)
   2 S-Adenosyl-L-methionine + Coproporphyrinogen III + 2 Ferredoxin (oxidized form 4:2) + 2 Nicotinamide adenine dinucleotide phosphate - reduced → 2 CO2 + 2 5'-Deoxyadenosine + 2 Ferredoxin (reduced form 4:2) + 2 H+ + 2 L-Methionine + 2 Nicotinamide adenine dinucleotide phosphate + Protoporphyrinogen IX  (cytosol)
   Genes: PP_5101

Transport: Inner Membrane
1. D-alanine transport via ABC peptide transporter (DALAabcpp)
   D-Alanine [periplasm] + ATP [cytosol] + H2O [cytosol] → ADP [cytosol] + D-Alanine [cytosol] + H+ [cytosol] + Phosphate [cytosol]
   Genes: PP_3220

Galactoglycerolipid metabolism
1. Palmitoyl ACP delta-9 desaturase (DESAT16a)
   H+ + Nicotinamide adenine dinucleotide phosphate - reduced + O2 + Palmitoyl-ACP (n-C16:0ACP) ⇌ 2 H2O + Cis-hexadec-9-enoyl-[acyl-carrier protein] (n-C16:1) + Nicotinamide adenine dinucleotide phosphate  (cytosol)
   Genes: PP_0217
2. Stearoyl ACP delta-9 desaturase (DESAT18a)
   H+ + Nicotinamide adenine dinucleotide phosphate - reduced + O2 + Octadecanoyl-ACP (n-C18:0ACP) ⇌ 2 H2O + Nicotinamide adenine dinucleotide phosphate + Cis-octadec-9-enoyl-[acyl-carrier protein] ((9Z)-n-C18:1)  (cytosol)
   Genes: PP_0217

Sugar Metabolism
1. DGC3D, EC 1.1.1.125
   2-Deoxy-D-gluconate + Nicotinamide adenine dinucleotide → 3-Dehydro-2-deoxy-D-gluconate + H+ + Nicotinamide adenine dinucleotide - reduced  (cytosol)
   Genes: PP_2794

Proline Biosynthesis
1. L erythro 4 Hydroxyglutamate2 oxoglutarate aminotransferase (EHGLAT), EC 2.6.1.23
   2-Oxoglutarate + L erythro 4 Hydroxyglutamate → 4 Hydroxy 2 oxoglutarate + L-Glutamate  (cytosol)
   Genes: PP_4692

Lipopolysaccharide Biosynthesis Recycling
1. Phosphoethanolamine lipid IVa transport via vector periplasm to extracellular (ENLIPIDAt1ex)
   Periplasmic lipid A binding protein + 1' Phosphoethanolamin lipidIVa → 1' Phosphoethanolamin lipidIVa  (periplasm)
   Genes: (PP_0982 and PP_0983 and PP_0953) or (PP_0982 and PP_0983 and PP_0953)

4 hydroxyphenylacetate catabolism
1. FAD reductase (FADRx_copy2), EC 1.5.1.36, 1.5.1.37, 1.5.1.45
   Flavin adenine dinucleotide oxidized + H+ + Nicotinamide adenine dinucleotide - reduced → Flavin adenine dinucleotide reduced + Nicotinamide adenine dinucleotide  (cytosol)
   Genes: PP_2697
2. 4 hydroxyphenylacetate 3 monooxygenase nadh (HPA3MO), EC 1.14.14.9
   4-Hydroxyphenylacetate + H+ + Nicotinamide adenine dinucleotide - reduced + O2 → 3-4-Dihydroxyphenylacetate + H2O + Nicotinamide adenine dinucleotide  (cytosol)
   Genes: PP_2697

Methane Metabolism
1. FALDDH
   2 Formaldehyde + 2 Ferrocytochrome c C42H53FeN8O6S2 + O2 → 2 Cytochrome c + 2 Formate + 4 H+  (cytosol)
   Genes: PP_2674
2. Formate dehydrogenase (FDH), EC 1.2.1.2
   Formate + Nicotinamide adenine dinucleotide → CO2 + Nicotinamide adenine dinucleotide - reduced  (cytosol)
   Genes: (PP_2183 and PP_2186 and PP_2185 and PP_2184) or (PP_0492 and PP_0491 and PP_0490)

Glyoxylate and dicarboxylate metabolism
1. Formate Dehydrogenase (ferrocytochrome c6) (periplasm) (FDH6pp)
   2 Ferricytochrome c6 [periplasm] + Formate [cytosol] → CO2 [cytosol] + 2 Ferrocytochrome c6 [periplasm] + H+ [cytosol]
   Genes: PP_1659
2. Glyoxalate carboligase (GLXCL), EC 4.1.1.47
   2 Glyoxylate + H+ → 2-Hydroxy-3-oxopropanoate + CO2  (cytosol)
   Genes: PP_3365

iron metabolism
1. Iron transporter (FEex)
   Iron [extracellular space] ⇌ Iron [periplasm]
   Genes: PP_2595 or PP_2596
2. Iron transporter (FEpp)
   Iron [periplasm] ⇌ Iron [cytosol]
   Genes: PP_2595 or PP_2596

Membrane bioenergetics
1. Flavin reductase (FLVR_1), EC 1.5.1.30, 1.5.1.41
   H+ + Nicotinamide adenine dinucleotide phosphate - reduced + Riboflavin → Nicotinamide adenine dinucleotide phosphate + Reduced riboflavin  (cytosol)
   Genes: PP_2490

Folate Metabolism
1. Aminomethyltransferase (FOMETRi), EC 2.1.2.10
   5-Formyltetrahydrofolate + H+ → H2O + 5,10-Methenyltetrahydrofolate  (cytosol)
   Genes: PP_5203

Fructose Metabolism
1. D-fructose transport via PEP:Pyr PTS (FRUpts)
   D-Fructose [extracellular space] + Phosphoenolpyruvate [cytosol] → D-Fructose 1-phosphate [cytosol] + Pyruvate [cytosol]
   Genes: PP_0793 and PP_0795
2. Fructose-1-phosphate kinase (FRUK), EC 2.7.1.56
   ATP + D-Fructose 1-phosphate ⇌ ADP + D-Fructose 1,6-bisphosphate + H+  (cytosol)
   Genes: PP_0794

Gallic acid Metabolism
1. Gallic acid dioxygenase (GADOX), EC 1.13.11.57, 1.13.11.8
   Gallic acid + O2 → 2 H+ + 4-oxalomesaconate (keto form)  (cytosol)
   Genes: PP_2518

Transport Extracellular
1. Galactitol transport via PEP:Pyr PTS (GALTpts)
   Galactitol [extracellular space] + Phosphoenolpyruvate [cytosol] → Galactitol 1-phosphate [cytosol] + Pyruvate [cytosol]
   Genes: PP_0948

Metabolism of other amino acids: Glutathione metabolism
1. Glutathione-specific gamma-glutamylcyclotransferase (GGCLUT2)
   Reduced glutathione → 5-Oxoproline + Cys Gly  (cytosol)
   Genes: PP_5211
2. 5-Oxoproline amidohydrolase (ATP-hydrolysing) (ir) (OPAH), EC 3.5.2.9
   5-Oxoproline + ATP + 2 H2O → ADP + L-Glutamate + H+ + Phosphate  (cytosol)
   Genes: PP_3515

Glyoxylate Metabolism
1. Glycolate dehydrogenase (NAD) (GLYCLTDx), EC 1.1.1.26, 1.1.1.29, 1.1.1.79
   Glyoxylate + H+ + Nicotinamide adenine dinucleotide - reduced → Glycolate + Nicotinamide adenine dinucleotide  (cytosol)
   Genes: PP_4589
2. Glycolate dehydrogenase (NADP) (GLYCLTDy), EC 1.1.1.79
   Glyoxylate + H+ + Nicotinamide adenine dinucleotide phosphate - reduced → Glycolate + Nicotinamide adenine dinucleotide phosphate  (cytosol)
   Genes: PP_4589

pyruvate metabolism
1. Glyoxalase I; Ni-dependent (GLYOX_1), EC 4.4.1.5
   (R)-S-Lactoylglutathione ⇌ Reduced glutathione + Methylglyoxal  (cytosol)
   Genes: PP_3766

Glutathione Metabolism
1. Glutathione peridoxase (GTHPi), EC 1.11.1.9
   2 Reduced glutathione + Hydrogen peroxide ⇌ Oxidized glutathione + 2 H2O  (cytosol)
   Genes: PP_0777 or PP_1874 or PP_1686

Others
1. G glutamyltransferase (GTMLT), EC 2.3.2.2
   L-Alanine + Reduced glutathione → Cys Gly + 5 L Glutamyl L alanine  (cytosol)
   Genes: PP_4659
2. NADH oxidase (NOX), EC 1.6.3.1, 1.6.3.3
   H+ + Nicotinamide adenine dinucleotide - reduced + O2 → Hydrogen peroxide + Nicotinamide adenine dinucleotide  (cytosol)
   Genes: PP_4456

Transport, Outer Membrane Porin
1. H2O transport via diffusion (extracellular to periplasm) (H2Otex)
   H2O [extracellular space] ⇌ H2O [periplasm]
   Genes: PP_1121

Tyrosine metabolism
1. 2-hydroxyhepta-2,4-diene-1,7-dioate isomerase (HHDDI)
   2-Hydroxyhepta-2-4-dienedioate ⇌ 2-Oxohept-3-ene-1,7-dioate  (cytosol)
   Genes: PP_5153
2. Ydroxyphenylacetate transport in via proton symporter (HPACt2r)
   4-Hydroxyphenylacetate [extracellular space] + H+ [extracellular space] ⇌ 4-Hydroxyphenylacetate [cytosol] + H+ [cytosol]
   Genes: PP_3176

Pyruvate Met
1. L-Lactate dehydrogenase (ubiquinone) (L_LACD2), EC 1.1.2.3
   L-Lactate + Ubiquinone-8 → Pyruvate + Ubiquinol-8  (cytosol)
   Genes: PP_4736
2. D-lactate dehydrogenase (LDH_D), EC 1.1.1.28
   D-Lactate + Nicotinamide adenine dinucleotide ⇌ H+ + Nicotinamide adenine dinucleotide - reduced + Pyruvate  (cytosol)
   Genes: PP_1649

Pyruvate metabolism
1. D-Lactaldehyde NAD+ oxidoreductase (glutathione-formylating) (LALDO)
   Reduced glutathione + D-Lactaldehyde + Nicotinamide adenine dinucleotide ⇌ H+ + (R)-S-Lactoylglutathione + Nicotinamide adenine dinucleotide - reduced  (cytosol)
   Genes: PP_1616

Respiratory chain
1. LDH D1 (LDH_D1)
   D-Lactate + Menaquinone 6 ⇌ Menaquinol 6 + Pyruvate  (cytosol)
   Genes: PP_4737

Inositol phosphate metabolism
1. Myo Inositol 1 phosphate synthase (MI1PS), EC 5.5.1.4
   D-Glucose 6-phosphate → 1D-myo-Inositol 1-phosphate  (cytosol)
   Genes: PP_3365

Folate biosynthesis
1. Methylenetetrahydrofolate dehydrogenase  NAD (MTHFD2i), EC 1.5.1.15
   5,10-Methylenetetrahydrofolate + Nicotinamide adenine dinucleotide → 5,10-Methenyltetrahydrofolate + Nicotinamide adenine dinucleotide - reduced  (cytosol)
   Genes: PP_0429

others
1. NADPH Quinone Reductase (Ubiquinone-8) (NADPHQR2)
   H+ + Nicotinamide adenine dinucleotide phosphate - reduced + Ubiquinone-8 → Nicotinamide adenine dinucleotide phosphate + Ubiquinol-8  (cytosol)
   Genes: PP_3606 or PP_0072

Pantothenate and CoA Metabolism
1. NAD transhydrogenase (NADTRHD_copy2), EC 1.6.1.1, 1.6.1.2, 1.6.1.3
   Nicotinamide adenine dinucleotide + Nicotinamide adenine dinucleotide phosphate - reduced → Nicotinamide adenine dinucleotide - reduced + Nicotinamide adenine dinucleotide phosphate  (cytosol)
   Genes: PP_0156 and PP_5747

Biomass and maintenance functions
1. Nucleoside-triphosphatase (ATP) (NTP1), EC 3.6.1.15, 3.6.1.3, 3.6.1.5, 3.6.1.8, 3.6.3.1, 3.6.3.10, 3.6.3.11, 3.6.3.12, 3.6.3.14, 3.6.3.15, 3.6.3.16, 3.6.3.17, 3.6.3.18, 3.6.3.19, 3.6.3.2, 3.6.3.20, 3.6.3.21, 3.6.3.22, 3.6.3.23, 3.6.3.24, 3.6.3.25, 3.6.3.26, 3.6.3.27, 3.6.3.28, 3.6.3.29, 3.6.3.3, 3.6.3.30, 3.6.3.31, 3.6.3.32, 3.6.3.33, 3.6.3.34, 3.6.3.35, 3.6.3.36, 3.6.3.37, 3.6.3.38, 3.6.3.39, 3.6.3.4, 3.6.3.40, 3.6.3.41, 3.6.3.42, 3.6.3.43, 3.6.3.44, 3.6.3.46, 3.6.3.47, 3.6.3.48, 3.6.3.49, 3.6.3.5, 3.6.3.50, 3.6.3.51, 3.6.3.52, 3.6.3.53, 3.6.3.54, 3.6.3.6, 3.6.3.7, 3.6.3.8, 3.6.3.9, 3.6.4.1, 3.6.4.10, 3.6.4.11, 3.6.4.12, 3.6.4.13, 3.6.4.2, 3.6.4.3, 3.6.4.4, 3.6.4.5, 3.6.4.6, 3.6.4.7, 3.6.4.8, 3.6.4.9
   ATP + H2O → ADP + H+ + Phosphate  (cytosol)
   Genes: PP_4903 or PP_4727

Nitrogen metabolism
1. Nitrite reductase (ferredoxin) (NTRARf2)
   2 Reduced ferredoxin + 2 H+ + Nitrate → 2 Oxidized ferredoxin + H2O + Nitrite  (cytosol)
   Genes: PP_1703

Nitrite Metabolism
1. NTRARz
   Nitrate + Reduced thioredoxin → H2O + Nitrite + Oxidized thioredoxin  (cytosol)
   Genes: PP_1084

Purine and Pyrimidine Biosynthesis
1. Purine Nucleoside Phorphoramidase (PNSPA)
   GMP-N-?-(N-?-acetyl lysine methyl ester) 5'-phosphoramidate + H2O → GMP + N-?-acetyl lysine methyl ester  (cytosol)
   Genes: PP_0428

Translation
1. Pseudouridylate synthase (PSUDS)
   2 H+ + Alpha-D-Ribose 5-phosphate + Uracil → H2O + Pseudouridine 5 phosphate C9H11N2O9P  (cytosol)
   Genes: PP_0623

Tyrosine, Tryptophan, and Phenylalanine Metabolism
1. Quinate dehydrogenase (QUINDH), EC 1.1.1.24, 1.1.1.282
   Nicotinamide adenine dinucleotide + Quinate → 3-Dehydroquinate + 2 H+ + Nicotinamide adenine dinucleotide - reduced  (cytosol)
   Genes: PP_2406
2. Quinate dehydrogenase (NADP) (QUINDHyi)
   Nicotinamide adenine dinucleotide phosphate + Quinate → 3-Dehydroquinate + 2 H+ + Nicotinamide adenine dinucleotide phosphate - reduced  (cytosol)
   Genes: PP_2406

tRNA charging
1. Selenocysteine synthase (SELCYSS), EC 2.9.1.1
   Selenophosphate + L-Seryl-tRNA(Sec) → H+ + Phosphate + L-Selenocysteinyl-tRNA(Sec)  (cytosol)
   Genes: PP_0493
2. Tryptophanyl-tRNA synthetase (TRPTRS), EC 6.1.1.2
   ATP + TRNA(Trp) + L-Tryptophan → AMP + Diphosphate + L-Tryptophanyl-tRNA(Trp)  (cytosol)
   Genes: PP_1311

Citric Acid Cycle
1. Succinate dehydrogenase (SUCD1), EC 1.3.5.1
   Flavin adenine dinucleotide oxidized + Succinate ⇌ Flavin adenine dinucleotide reduced + Fumarate  (cytosol)
   Genes: PP_2994

MetaDraft reactions bigg2-sbo1
1. UDP-N-acetylglucosamine 4-epimerase (UAG4Ei), EC 5.1.3.2, 5.1.3.7
   UDP-N-acetyl-D-glucosamine → UDP-N-acetyl-D-galactosamine  (cytosol)
   Genes: PP_1803

Glutamate metabolism
1. UDP-N-acetylmuramoyl-L-alanine synthetase (UAMAS), EC 6.3.2.8
   L-Alanine + ATP + UDP-N-acetylmuramate → ADP + H+ + Phosphate + UDP-N-acetylmuramoyl-L-alanine  (cytosol)
   Genes: PP_1338